One subsystem of SRR9219885.asm1 (Gibbons-Lab/2021_microbiome_course_data), a genome-scale metabolic model of an organism or community that the file does not name: 57 reactions and 23 genes.
The model file names no subsystems; reactions are grouped by the subsystem or pathway that their identifiers have in BiGG, VMH, KEGG or MetaCyc, so a group may be only a fragment of its pathway.

1. Acyl-CoA dehydrogenase (octadecanoyl-CoA)
   FAD + Stearoyl-CoA (n-C18:0CoA) <=> FADH2 + Trans-Octadec-2-enoyl-CoA  (cytosol)
   Genes: k141_235_80 or k141_286_72

2. 3-cis-2-trans-enoyl-CoA isomerase, EC 5.3.3.8
   Octadecenoyl-CoA (n-C18:1CoA) <=> Trans-Octadec-2-enoyl-CoA  (cytosol)
   Genes: k141_118_78 or k141_22_6 or k141_286_75 or k141_91_91

3. 3-hydroxyacyl-CoA dehydratase (3-hydroxyoctadecanoyl-CoA), EC 4.2.1.134, 4.2.1.17
   (S)-3-Hydroxyoctadecanoyl-CoA <=> H2O + Trans-Octadec-2-enoyl-CoA  (cytosol)
   Genes: k141_118_157 or k141_118_78 or k141_22_6 or k141_286_75 or k141_91_91

4. 3-cis-2-trans-enoyl-CoA isomerase, EC 5.3.3.8
   Tetradecenoyl-CoA (n-C14:1CoA) <=> Trans-Tetradec-2-enoyl-CoA  (cytosol)
   Genes: k141_118_78 or k141_22_6 or k141_286_75 or k141_91_91

5. Acyl-CoA dehydrogenase (tetradecanoyl-CoA), EC 1.3.3.6, 1.3.8.7, 1.3.8.8, 1.3.8.9, 1.3.99.-, 1.3.99.3
   FAD + Tetradecanoyl-CoA (n-C14:0CoA) <=> FADH2 + Trans-Tetradec-2-enoyl-CoA  (cytosol)
   Genes: k141_235_80 or k141_286_72

6. 3-hydroxyacyl-CoA dehydratase (3-hydroxytetradecanoyl-CoA), EC 4.2.1.17, 4.2.1.74
   (S)-3-Hydroxytetradecanoyl-CoA <=> H2O + Trans-Tetradec-2-enoyl-CoA  (cytosol)
   Genes: k141_118_157 or k141_118_78 or k141_144_5 or k141_22_6 or k141_286_75 or k141_91_91

7. 3-cis-2-trans-enoyl-CoA isomerase, EC 5.3.3.8
   Hexadecenoyl-CoA (n-C16:1CoA) <=> Trans-Hexadec-2-enoyl-CoA  (cytosol)
   Genes: k141_118_78 or k141_22_6 or k141_286_75 or k141_91_91

8. Acyl-CoA dehydrogenase (hexadecanoyl-CoA), EC 1.3.3.6, 1.3.8.7, 1.3.8.8, 1.3.8.9, 1.3.99.-, 1.3.99.3
   FAD + Palmitoyl-CoA (n-C16:0CoA) <=> FADH2 + Trans-Hexadec-2-enoyl-CoA  (cytosol)
   Genes: k141_235_80 or k141_286_72

9. 3-hydroxyacyl-CoA dehydratase (3-hydroxyhexadecanoyl-CoA), EC 4.2.1.17, 4.2.1.74
   (S)-3-Hydroxyhexadecanoyl-CoA <=> H2O + Trans-Hexadec-2-enoyl-CoA  (cytosol)
   Genes: k141_118_157 or k141_118_78 or k141_144_5 or k141_22_6 or k141_286_75 or k141_91_91

10. 3-ketoacyl-CoA thiolase
   3-Oxododecanoyl-CoA + CoA => Acetyl-CoA + Decanoyl-CoA (n-C10:0CoA)  (cytosol)
   Genes: k141_118_158 or k141_118_34 or k141_91_90

11. Acetyl-CoA C-acetyltransferase, EC 2.3.1.9
   2 Acetyl-CoA <=> Acetoacetyl-CoA + CoA  (cytosol)
   Genes: k141_118_158 or k141_118_34 or k141_255_29 or k141_91_90

12. 3-hydroxyacyl-CoA dehydrogenase (acetoacetyl-CoA), EC 1.1.1.35
   Acetoacetyl-CoA + H+ + NADH <=> (S)-3-Hydroxybutanoyl-CoA + NAD+  (cytosol)
   Genes: k141_118_157 or k141_28_1 or k141_91_91

13. 3-hydroxyacyl-CoA dehydratase (3-hydroxybutanoyl-CoA), EC 4.2.1.150, 4.2.1.17, 4.2.1.55
   (S)-3-Hydroxybutanoyl-CoA <=> Crotonoyl-CoA + H2O  (cytosol)
   Genes: k141_118_157 or k141_118_78 or k141_22_6 or k141_286_75 or k141_91_91

14. Acyl-CoA dehydrogenase (butanoyl-CoA)
   Crotonoyl-CoA + FADH2 => Butanoyl-CoA + FAD  (cytosol)
   Genes: k141_139_4 or k141_270_1

15. Acetyl-CoA C-acyltransferase (butanoyl-CoA) (r), EC 2.3.1.16, 2.3.1.9
   Acetyl-CoA + Butanoyl-CoA <=> 3-Oxohexanoyl-CoA + CoA  (cytosol)
   Genes: k141_118_158 or k141_118_34 or k141_255_29 or k141_91_90

16. 3-ketoacyl-CoA thiolase
   3-Oxohexanoyl-CoA + CoA => Acetyl-CoA + Butanoyl-CoA  (cytosol)
   Genes: k141_118_158 or k141_118_34 or k141_91_90

17. Acetyl-CoA C-acyltransferase (hexanoyl-CoA) (r), EC 2.3.1.9
   Acetyl-CoA + Hexanoyl-CoA (n-C6:0CoA) <=> 3-Oxooctanoyl-CoA + CoA  (cytosol)
   Genes: k141_118_158 or k141_118_34 or k141_255_29 or k141_91_90

18. 3-ketoacyl-CoA thiolase
   3-Oxooctanoyl-CoA + CoA => Acetyl-CoA + Hexanoyl-CoA (n-C6:0CoA)  (cytosol)
   Genes: k141_118_158 or k141_118_34 or k141_91_90

19. Acetyl-CoA C-acyltransferase (octanoyl-CoA) (r), EC 2.3.1.16, 2.3.1.9
   Acetyl-CoA + Octanoyl-CoA (n-C8:0CoA) <=> 3-Oxodecanoyl-CoA + CoA  (cytosol)
   Genes: k141_118_158 or k141_118_34 or k141_255_29 or k141_91_90

20. 3-ketoacyl-CoA thiolase
   3-Oxodecanoyl-CoA + CoA => Acetyl-CoA + Octanoyl-CoA (n-C8:0CoA)  (cytosol)
   Genes: k141_118_158 or k141_118_34 or k141_91_90

21. Acetyl-CoA C-acyltransferase (decanoyl-CoA) (r), EC 2.3.1.9
   Acetyl-CoA + Decanoyl-CoA (n-C10:0CoA) <=> 3-Oxododecanoyl-CoA + CoA  (cytosol)
   Genes: k141_118_158 or k141_118_34 or k141_255_29 or k141_91_90

22. 3-hydroxyacyl-CoA dehydrogenase (3-oxododecanoyl-CoA), EC 1.1.1.211, 1.1.1.35
   3-Oxododecanoyl-CoA + H+ + NADH <=> (S)-3-Hydroxydodecanoyl-CoA + NAD+  (cytosol)
   Genes: k141_118_157 or k141_91_91

23. 3-hydroxyacyl-CoA dehydratase (3-hydroxydodecanoyl-CoA), EC 4.2.1.17, 4.2.1.74
   (S)-3-Hydroxydodecanoyl-CoA <=> Trans-Dodec-2-enoyl-CoA + H2O  (cytosol)
   Genes: k141_118_157 or k141_118_78 or k141_22_6 or k141_286_75 or k141_91_91

24. Acyl-CoA dehydrogenase (dodecanoyl-CoA), EC 1.3.3.6, 1.3.8.7, 1.3.8.8, 1.3.99.-, 1.3.99.3
   Dodecanoyl-CoA (n-C12:0CoA) + FAD <=> Trans-Dodec-2-enoyl-CoA + FADH2  (cytosol)
   Genes: k141_235_80 or k141_286_72

25. 3-hydroxyacyl-CoA dehydrogenase (3-oxododecanoyl-CoA), EC 1.1.1.211, 1.1.1.35
   (S)-3-Hydroxydodecanoyl-CoA + NAD+ => 3-Oxododecanoyl-CoA + H+ + NADH  (cytosol)
   Genes: k141_118_157 or k141_91_91

26. Acetyl-CoA C-acyltransferase (dodecanoyl-CoA) (r), EC 2.3.1.16, 2.3.1.9
   Acetyl-CoA + Dodecanoyl-CoA (n-C12:0CoA) <=> 3-Oxotetradecanoyl-CoA + CoA  (cytosol)
   Genes: k141_118_158 or k141_118_34 or k141_255_29 or k141_91_90

27. 3-ketoacyl-CoA thiolase
   3-Oxotetradecanoyl-CoA + CoA => Acetyl-CoA + Dodecanoyl-CoA (n-C12:0CoA)  (cytosol)
   Genes: k141_118_158 or k141_118_34 or k141_91_90

28. Acetyl-CoA C-acyltransferase (tetradecanoyl-CoA) (r), EC 2.3.1.155, 2.3.1.16, 2.3.1.9
   Acetyl-CoA + Tetradecanoyl-CoA (n-C14:0CoA) <=> 3-Oxohexadecanoyl-CoA + CoA  (cytosol)
   Genes: k141_118_158 or k141_118_34 or k141_255_29 or k141_91_90

29. 3-ketoacyl-CoA thiolase
   3-Oxohexadecanoyl-CoA + CoA => Acetyl-CoA + Tetradecanoyl-CoA (n-C14:0CoA)  (cytosol)
   Genes: k141_118_158 or k141_118_34 or k141_91_90

30. Acetyl-CoA acyltransferase (hexadecanoyl-CoA), (r)
   3-Oxooctadecanoyl-CoA + CoA <=> Acetyl-CoA + Palmitoyl-CoA (n-C16:0CoA)  (cytosol)
   Genes: k141_118_158 or k141_118_34 or k141_255_29 or k141_91_90

31. Acetyl-CoA carboxylase, EC 6.4.1.2
   Acetyl-CoA + ATP + Bicarbonate => ADP + H+ + Malonyl CoA + Phosphate  (cytosol)
   Genes: k141_118_131 or k141_134_19 or k141_134_20 or k141_34_51 or (k141_118_131 and k141_134_19) or (k141_134_19 and k141_134_20) or (k141_134_19 and k141_34_51) or (k141_118_131 and k141_134_19 and k141_134_20 and k141_34_51)

32. Malonyl-CoA-ACP transacylase, EC 2.3.1.-, 2.3.1.0, 2.3.1.39, 2.3.1.85, 2.3.1.86
   Acyl carrier protein + Malonyl CoA <=> CoA + Malonyl-[acyl-carrier protein]  (cytosol)
   Genes: k141_18_22 or k141_254_53 or (k141_254_51 and k141_254_53)

33. Acetyl-CoA:oxalate CoA-transferase
   Acetyl-CoA + Oxalate <=> Acetate + Oxalyl-CoA  (cytosol)
   Genes: k141_154_5

34. Acetyl-CoA C-acyltransferase (3-oxovaleryl-CoA)
   Acetyl-CoA + Propanoyl-CoA <=> 3-Ocopentanoyl-CoA + CoA  (cytosol)
   Genes: k141_118_34 or k141_255_29 or k141_91_90

35. 3-hydroxyacyl-CoA dehydrogenase (3-hydroxyacyl-CoA dehydrogenase (3-oxovaleryl-CoA))
   3-Ocopentanoyl-CoA + H+ + NADH <=> 3-Hydroxypentoyl-CoA + NAD+  (cytosol)
   Genes: k141_91_91

36. 3-hydroxyacyl-CoA dehydratase (3-hydroxypentanoyl-CoA)
   3-Hydroxypentoyl-CoA <=> H2O + Pent-2-enoyl-CoA  (cytosol)
   Genes: k141_118_78 or k141_22_6 or k141_286_75 or k141_91_91

37. 3-hydroxyacyl-CoA dehydrogenase (3-oxohexadecanoyl-CoA), EC 1.1.1.211, 1.1.1.35
   3-Oxohexadecanoyl-CoA + H+ + NADH <=> (S)-3-Hydroxyhexadecanoyl-CoA + NAD+  (cytosol)
   Genes: k141_118_157 or k141_91_91

38. 3-hydroxyacyl-CoA dehydrogenase (3-oxohexadecanoyl-CoA), EC 1.1.1.211, 1.1.1.35
   (S)-3-Hydroxyhexadecanoyl-CoA + NAD+ => 3-Oxohexadecanoyl-CoA + H+ + NADH  (cytosol)
   Genes: k141_118_157 or k141_91_91

39. 3-hydroxyacyl-CoA dehydrogenase (3-oxotetradecanoyl-CoA), EC 1.1.1.211, 1.1.1.35
   3-Oxotetradecanoyl-CoA + H+ + NADH <=> (S)-3-Hydroxytetradecanoyl-CoA + NAD+  (cytosol)
   Genes: k141_118_157 or k141_91_91

40. 3-hydroxyacyl-CoA dehydrogenase (3-oxotetradecanoyl-CoA), EC 1.1.1.211, 1.1.1.35
   (S)-3-Hydroxytetradecanoyl-CoA + NAD+ => 3-Oxotetradecanoyl-CoA + H+ + NADH  (cytosol)
   Genes: k141_118_157 or k141_91_91

41. Acyl-CoA dehydrogenase (octanoyl-CoA), EC 1.3.3.6, 1.3.8.7, 1.3.8.8, 1.3.99.-, 1.3.99.3
   FAD + Octanoyl-CoA (n-C8:0CoA) <=> FADH2 + Trans-Oct-2-enoyl-CoA  (cytosol)
   Genes: k141_235_80 or k141_286_72

42. 3-hydroxyacyl-CoA dehydratase (3-hydroxyoctanoyl-CoA), EC 4.2.1.17, 4.2.1.74
   (S)-3-Hydroxyoctanoyl-CoA <=> H2O + Trans-Oct-2-enoyl-CoA  (cytosol)
   Genes: k141_118_157 or k141_118_78 or k141_144_5 or k141_22_6 or k141_286_75 or k141_91_91

43. 3-hydroxyacyl-CoA dehydrogenase (3-oxodecanoyl-CoA), EC 1.1.1.211, 1.1.1.35
   3-Oxodecanoyl-CoA + H+ + NADH <=> (S)-3-Hydroxydecanoyl-CoA + NAD+  (cytosol)
   Genes: k141_118_157 or k141_91_91

44. 3-hydroxyacyl-CoA dehydratase (3-hydroxydecanoyl-CoA), EC 4.2.1.17, 4.2.1.74
   (S)-3-Hydroxydecanoyl-CoA <=> Trans-Dec-2-enoyl-CoA + H2O  (cytosol)
   Genes: k141_118_157 or k141_118_78 or k141_144_5 or k141_22_6 or k141_286_75 or k141_91_91

45. Acyl-CoA dehydrogenase (decanoyl-CoA), EC 1.3.99.3
   Decanoyl-CoA (n-C10:0CoA) + FAD <=> Trans-Dec-2-enoyl-CoA + FADH2  (cytosol)
   Genes: k141_235_80 or k141_286_72

46. 3-hydroxyacyl-CoA dehydrogenase (3-oxodecanoyl-CoA), EC 1.1.1.211, 1.1.1.35
   (S)-3-Hydroxydecanoyl-CoA + NAD+ => 3-Oxodecanoyl-CoA + H+ + NADH  (cytosol)
   Genes: k141_118_157 or k141_91_91

47. Acyl-CoA dehydrogenase (hexanoyl-CoA), EC 1.3.99.3
   FAD + Hexanoyl-CoA (n-C6:0CoA) <=> FADH2 + Trans-Hex-2-enoyl-CoA  (cytosol)
   Genes: k141_235_80 or k141_286_72

48. 3-hydroxyacyl-CoA dehydratase (3-hydroxyhexanoyl-CoA), EC 4.2.1.17, 4.2.1.74
   (S)-3-Hydroxyhexanoyl-CoA <=> H2O + Trans-Hex-2-enoyl-CoA  (cytosol)
   Genes: k141_118_157 or k141_118_78 or k141_144_5 or k141_22_6 or k141_286_75 or k141_91_91

49. 3-hydroxyacyl-CoA dehydrogenase (3-oxooctanoyl-CoA), EC 1.1.1.211, 1.1.1.35
   3-Oxooctanoyl-CoA + H+ + NADH <=> (S)-3-Hydroxyoctanoyl-CoA + NAD+  (cytosol)
   Genes: k141_118_157 or k141_91_91

50. 3-hydroxyacyl-CoA dehydrogenase (3-oxooctanoyl-CoA), EC 1.1.1.211, 1.1.1.35
   (S)-3-Hydroxyoctanoyl-CoA + NAD+ => 3-Oxooctanoyl-CoA + H+ + NADH  (cytosol)
   Genes: k141_118_157 or k141_91_91

51. Acyl-CoA dehydrogenase (butanoyl-CoA), EC 1.3.3.6, 1.3.8.1, 1.3.8.7, 1.3.99.-, 1.3.99.3
   Butanoyl-CoA + FAD => Crotonoyl-CoA + FADH2  (cytosol)
   Genes: k141_235_80 or k141_286_72

52. 3-hydroxyacyl-CoA dehydrogenase (3-oxohexanoyl-CoA), EC 1.1.1.211, 1.1.1.35
   3-Oxohexanoyl-CoA + H+ + NADH <=> (S)-3-Hydroxyhexanoyl-CoA + NAD+  (cytosol)
   Genes: k141_118_157 or k141_91_91

53. 3-hydroxyacyl-CoA dehydrogenase (3-oxohexanoyl-CoA), EC 1.1.1.211, 1.1.1.35
   (S)-3-Hydroxyhexanoyl-CoA + NAD+ => 3-Oxohexanoyl-CoA + H+ + NADH  (cytosol)
   Genes: k141_118_157 or k141_91_91

54. 3-hydroxyacyl-CoA dehydrogenase (acetoacetyl-CoA), EC 1.1.1.35
   (S)-3-Hydroxybutanoyl-CoA + NAD+ => Acetoacetyl-CoA + H+ + NADH  (cytosol)
   Genes: k141_118_157 or k141_91_91

55. 3-ketoacyl-CoA thiolase, EC 2.3.1.9
   Acetoacetyl-CoA + CoA => 2 Acetyl-CoA  (cytosol)
   Genes: k141_118_158 or k141_118_34 or k141_91_90

56. 3-hydroxyacyl-CoA dehydrogenase (3-oxooctadecanoyl-CoA), peroxisomal, EC 1.1.1.35
   3-Oxooctadecanoyl-CoA + H+ + NADH <=> (S)-3-Hydroxyoctadecanoyl-CoA + NAD+  (cytosol)
   Genes: k141_118_157 or k141_91_91

57. 3-hydroxyacyl-CoA dehydrogenase (3-oxooctadecanoyl-CoA), EC 1.1.1.35
   (S)-3-Hydroxyoctadecanoyl-CoA + NAD+ => 3-Oxooctadecanoyl-CoA + H+ + NADH  (cytosol)
   Genes: k141_118_157 or k141_286_75 or k141_91_91

Subsystem: Membrane Lipid Metabolism